Ether lipid metabolism in Burkholderia cepacia GG4
Subsystem of Path2Models BMID000000142281, a genome-scale metabolic model of Burkholderia cepacia GG4. It holds 2 reactions and 4 genes.
The model assigns no subsystems; reactions are grouped by the KEGG pathway of their KEGG reaction, so a group may be only a fragment of its pathway. Arrows are two-way because the pipeline did not curate directions.

- H(+) + phosphoethanolamine + 1-O-(alk-1-enyl)-2-O-acylglycerol <-> 1-(alk-1-enyl)-2-acyl-sn-glycero-3-phosphoethanolamine + H2O in the intracellular. Plasmenylethanolamine ethanolamine phosphohydrolase (EC 3.1.4.3), encoded by GEM_0283 or GEM_0485 or GEM_2347 or GEM_4286.
- H(+) + 1-(alk-1-enyl)-2-acyl-sn-glycero-3-phosphoethanolamine + CMP <-> 1-O-(alk-1-enyl)-2-O-acylglycerol + CDP-ethanolamine(1-) in the intracellular. R07384 (EC 2.7.8.1), encoded by GEM_0283 or GEM_0485 or GEM_2347 or GEM_4286.